Cardiolipin Biosynthesis CL(a-13:0/i-16:0/i-17:0/i-14:0) (SMP0046750, PW047656)

Organism: Homo sapiens
Category: Disease

Summary:
Cardiolipin (CL) is an important component of the inner mitochondrial membrane where it constitutes about 20% of the total lipid composition. It is essential for the optimal function of numerous enzymes that are involved in mitochondrial energy metabolism. (Wikipedia) Cardiolipin biosynthesis occurs mainly in the mitochondria, but there also exists an alternative synthesis route for CDP-diacylglycerol that takes place in the endoplasmic reticulum. This second route may supplement this pathway. All membrane-localized enzymes are coloured dark green in the image. First, dihydroxyacetone phosphate (or glycerone phosphate) from glycolysis is used by the cytosolic enzyme glycerol-3-phosphate dehydrogenase [NAD(+)] to synthesize sn-glycerol 3-phosphate. Second, the mitochondrial outer membrane enzyme glycerol-3-phosphate acyltransferase esterifies an acyl-group to the sn-1 position of sn-glycerol 3-phosphate to form 1-acyl-sn-glycerol 3-phosphate (lysophosphatidic acid or LPA). Third, the enzyme 1-acyl-sn-glycerol-3-phosphate acyltransferase converts LPA into phosphatidic acid (PA or 1,2-diacyl-sn-glycerol 3-phosphate) by esterifying an acyl-group to the sn-2 position of the glycerol backbone. PA is then transferred to the inner mitochondrial membrane to continue cardiolipin synthesis. Fourth, magnesium-dependent phosphatidate cytidylyltransferase catalyzes the conversion of PA into CDP-diacylglycerol. Fifth, CDP-diacylglycerol--glycerol-3-phosphate 3-phosphatidyltransferase synthesizes phosphatidylglycerophosphate (PGP). Sixth, phosphatidylglycerophosphatase and protein-tyrosine phosphatase dephosphorylates PGP to form phosphatidylglycerol (PG). Last, cardiolipin synthase catalyzes the synthesis of cardiolipin by transferring a phosphatidyl group from a second CDP-diacylglycerol to PG. It requires a divalent metal cation cofactor. Newly synthesized cardiolipins undergo remodeling, a process carried out by the enzyme tafazzin. A mutated tafazzin gene disrupts this post-synthetic remodeling and causes Barth syndrome (BTHS), an X-linked human disease (PMID: 16973164). BTHS patients seem to lack acyl specificity and consequently, many potential cardiolipin species can exist (PMID: 16226238).

Proteins:
Phosphatidate cytidylyltransferase 2 (CDS2, O95674); Cardiolipin synthase (CRLS1, Q9UJA2); CDP-diacylglycerol--glycerol-3-phosphate 3-phosphatidyltransferase, mitochondrial (PGS1, Q32NB8); Glycerol-3-phosphate acyltransferase 1, mitochondrial (GPAM, Q9HCL2); Glycerol-3-phosphate dehydrogenase [NAD(+)], cytoplasmic (GPD1, P21695); Phosphatidylglycerophosphatase and protein-tyrosine phosphatase 1 (PTPMT1, Q8WUK0); 1-acyl-sn-glycerol-3-phosphate acyltransferase epsilon (AGPAT5, Q9NUQ2)

Metabolites:
Anteisotridecanoyl-CoA; CDP-DG(a-13:0/i-16:0); CDP-DG(i-17:0/i-14:0); CL(a-13:0/i-16:0/i-17:0/i-14:0); Coenzyme A; Cytidine monophosphate; Cytidine triphosphate; Dihydroxyacetone phosphate; Glycerol 3-phosphate; Hydrogen Ion; Isohexadecanoyl-CoA; LPA(a-13:0/0:0); NAD; NADH; PA(a-13:0/i-16:0); PG(a-13:0/i-16:0); PGP(a-13:0/i-16:0); Phosphate; Pyrophosphate; Water

Reactions and transport:
1. NADH + Dihydroxyacetone phosphate + Hydrogen Ion => NAD + Glycerol 3-phosphate; enzyme: Glycerol-3-phosphate dehydrogenase [NAD(+)], cytoplasmic (GPD1)
2. Anteisotridecanoyl-CoA + Glycerol 3-phosphate => Coenzyme A + LPA(a-13:0/0:0); enzyme: Glycerol-3-phosphate acyltransferase 1, mitochondrial (GPAM)
3. Isohexadecanoyl-CoA + LPA(a-13:0/0:0) => Coenzyme A + PA(a-13:0/i-16:0); enzyme: 1-acyl-sn-glycerol-3-phosphate acyltransferase epsilon (AGPAT5)
4. Cytidine triphosphate + PA(a-13:0/i-16:0) => CDP-DG(a-13:0/i-16:0) + Pyrophosphate; enzyme: Phosphatidate cytidylyltransferase 2 (CDS2); EC 2.7.7.41
5. CDP-DG(a-13:0/i-16:0) + Glycerol 3-phosphate => Cytidine monophosphate + PGP(a-13:0/i-16:0); enzyme: CDP-diacylglycerol--glycerol-3-phosphate 3-phosphatidyltransferase, mitochondrial (PGS1); EC 2.7.8.5
6. Water + PGP(a-13:0/i-16:0) => Phosphate + PG(a-13:0/i-16:0); enzyme: Phosphatidylglycerophosphatase and protein-tyrosine phosphatase 1 (PTPMT1)
7. CDP-DG(i-17:0/i-14:0) + PG(a-13:0/i-16:0) => Cytidine monophosphate + CL(a-13:0/i-16:0/i-17:0/i-14:0); enzyme: Cardiolipin synthase (CRLS1)

Linked pathways:
Glycolysis via Dihydroxyacetone phosphate

References:
PMID 16678169, PMID 21173190, PMID 22409430, PMID 18238778, PMID 16460752, PMID 24549054, PMID 7772607, PMID 14702039, PMID 17974005